Pyrimidine catabolism in Peptoniphilus harei ACS-146-V-Sch2b
Subsystem of AGORA 1.03 Peptoniphilus harei ACS-146-V-Sch2b, a genome-scale metabolic model of Peptoniphilus harei ACS-146-V-Sch2b. It holds 16 reactions and 10 genes.

- cytosine + H2O + H+ → Ammonium + uracil in the cytosol. Cytosine Deaminase (EC 3.5.4.1), encoded by g.3675.peg.1689.
- phosphate + Uridine ⇌ alpha-D-Ribose 1-phosphate + uracil in the cytosol. Pyrimidine-Nucleoside Phosphorylase (Uracil) (EC 2.4.2.2, 2.4.2.3), encoded by g.3675.peg.1059.
- cytosine + alpha-D-Ribose 1-phosphate ⇌ Cytidine + phosphate in the cytosol. pyrimidine nucleoside phosphorylase cytosine, encoded by g.3675.peg.1059.
- Cytidine + H2O + H+ → Ammonium + Uridine in the cytosol. Cytidine Deaminase (EC 3.5.4.5), encoded by g.3675.peg.718 or g.3675.peg.805.
- dCMP + H2O + H+ ⇌ dUMP + Ammonium in the cytosol. DCMP Deaminase (EC 3.5.4.12), encoded by g.3675.peg.860.
- dUMP + H2O → Deoxyuridine + phosphate in the cytosol. 5-Nucleotidase (dUMP) (EC 3.1.3.5, 3.1.3.89), encoded by g.3675.peg.716.
- dCTP + 2 H2O → dUMP + Ammonium + Diphosphate in the cytosol. dCTP aminohydrolase (dUMP-forming), encoded by g.3675.peg.718.
- Deoxycytidine + H2O + H+ → Deoxyuridine + Ammonium in the cytosol. Deoxycytidine Deaminase (EC 3.5.4.5), encoded by g.3675.peg.718 or g.3675.peg.805.
- 5,6-dihydrouracil + H2O → N-carbamoyl-beta-alaninate + H+ in the cytosol. Dihydropyrimidinase (5, 6-Dihydrouracil) (EC 3.5.2.2), encoded by g.3675.peg.51.
- 5,6-dihydrothymine + H2O → 3-Ureidoisobutyrate + H+ in the cytosol. Dihydropyrimidinase (Dihydrothymine) (EC 3.5.2.2), encoded by g.3675.peg.51.
- dUTP + H2O → dUMP + H+ + Diphosphate in the cytosol. DUTP Diphosphatase (EC 3.6.1.-, 3.6.1.23, 3.6.1.9), encoded by g.3675.peg.1297 or g.3675.peg.148.
- 5-Methylcytosine + H2O + H+ → Ammonium + Thymine in the cytosol. 5-Methylcytosine aminohydrolase, encoded by g.3675.peg.1689.
- CMP + H2O → Cytidine + phosphate in the cytosol. 5-Nucleotidase (CMP) (EC 3.1.3.5, 3.1.3.91), no gene assigned.
- dTMP + H2O → phosphate + Thymidine in the cytosol. 5-Nucleotidase (dTMP) (EC 3.1.3.35, 3.1.3.5, 3.1.3.89), no gene assigned.
- H2O + P1,P4-Bis(5-uridyl) tetraphosphate; UppppU ⇌ 2 H+ + UMP + UTP in the cytosol. P1,P4-Bis(5-nucleosyl)-tetraphosphate nucleotidohydrolase, encoded by g.3675.peg.312.
- H2O + UMP → phosphate + Uridine in the cytosol. 5-Nucleotidase (UMP) (EC 3.1.3.5), no gene assigned.

Genes: g.3675.peg.1689, g.3675.peg.718, g.3675.peg.805, g.3675.peg.860, g.3675.peg.51, g.3675.peg.1297, g.3675.peg.148, g.3675.peg.716, g.3675.peg.1059, g.3675.peg.312